One subsystem of bin1 (pavan-kumar-s/community_modelling), a genome-scale metabolic model of an organism or community that the file does not name: 24 reactions and 18 genes.

1. 2-Chloro-2,5-dihydro-5-oxofuran-2-acetate lyase (decyclizing), EC 5.5.1.7
   2-Chloro-5-oxo-2,5-dihydrofuran-2-acetate <=> H+ + 3-Chloro-cis,cis-muconate  (cytosol)
   Genes: NODE_1_940751_941851

2. rxn06910, EC 5.5.1.7
   3-Chloro-cis,cis-muconate <=> 4-Carboxymethylenebut-2-en-4-olide + Cl-  (cytosol)
   Genes: NODE_1_940751_941851

3. rxn03693, EC 5.5.1.7
   Cl- + trans-2-Chlorodienelactone <=> 2,5-Dichloro-cis,cis-muconate  (cytosol)
   Genes: NODE_1_940751_941851

4. 2-chloro-2,5-dihydro-5-oxofuran-2-acetate lyase, EC 5.5.1.7
   2,3,5-Trichloro-cis,cis-muconate <=> Cl- + 2,5-Dichloro-carboxymethylenebut-2-en-4-olide  (cytosol)
   Genes: NODE_1_940751_941851

5. 2-chloro-2,5-dihydro-5-oxofuran-2-acetate lyase (decyclizing), EC 5.5.1.7
   2-Chloro-cis,cis-muconate <=> Cl- + trans-4-Carboxymethylenebut-2-en-4-olide  (cytosol)
   Genes: NODE_1_940751_941851

6. 2,3,5-trichlorodienelactone lyase (decyclizing), EC 5.5.1.7
   Tetrachloro-cis,cis-muconate <=> Cl- + 2,3,5-Trichlorodienelactone  (cytosol)
   Genes: NODE_1_940751_941851

7. chloromuconate cycloisomerase, EC 5.5.1.7
   3,5-Dichloro-2-methylmuconolactone <=> H+ + Cl- + 3-Chloro-2-methyldienelactone  (cytosol)
   Genes: NODE_1_940751_941851

8. chloromuconate cycloisomerase, EC 5.5.1.7
   3,5-Dichloro-2-methylmuconate <=> Cl- + 2-Chloro-5-methyl-cis-dienelactone  (cytosol)
   Genes: NODE_1_940751_941851

9. dienelactone hydrolase, EC 3.1.1.45
   H2O + 2-Chloro-5-methyl-cis-dienelactone => H+ + 2-Chloro-5-methylmaleylacetate  (cytosol)
   Genes: NODE_32_69205_68405 or NODE_43_18897_19706

10. dienelactone hydrolase, EC 3.1.1.45
   H2O + 3-Chloro-2-methyldienelactone => H+ + 3-Chloro-2-methylmaleylacetate  (cytosol)
   Genes: NODE_32_69205_68405 or NODE_43_18897_19706

11. 2,3,5-trichlorodienelactone lactonohydrolase, EC 3.1.1.45
   H2O + 2,3,5-Trichlorodienelactone => H+ + 2,3,5-Trichloromaleylacetate  (cytosol)
   Genes: NODE_32_69205_68405 or NODE_43_18897_19706

12. 4-carboxymethylenebut-2-en-4-olide lactonohydrolase, EC 3.1.1.45
   H2O + trans-4-Carboxymethylenebut-2-en-4-olide => H+ + Maleylacetate  (cytosol)
   Genes: NODE_32_69205_68405 or NODE_43_18897_19706

13. 3-oxoadipate:NAD+ oxidoreductase, EC 1.3.1.32
   H+ + NADH + Maleylacetate => NAD + 3-Oxoadipate  (cytosol)
   Genes: NODE_1_898772_900193 or NODE_1_812523_814019 or NODE_1_903812_902646 or NODE_1_1200312_1198930 or NODE_11_68682_67147 or NODE_18_38505_39989 or NODE_18_48292_49734 or NODE_2_64478_62970 or NODE_2_403450_401999 or NODE_2_480556_482028 or NODE_3_359885_358416 or NODE_3_333738_335219 or NODE_3_53816_52359 or NODE_5_69304_67850 or NODE_5_43760_45118

14. 3-oxoadipate:NADP+ oxidoreductase, EC 1.3.1.32
   H+ + NADPH + Maleylacetate => NADP + 3-Oxoadipate  (cytosol)
   Genes: NODE_1_898772_900193 or NODE_1_812523_814019 or NODE_1_903812_902646 or NODE_1_1200312_1198930 or NODE_11_68682_67147 or NODE_18_38505_39989 or NODE_18_48292_49734 or NODE_2_64478_62970 or NODE_2_403450_401999 or NODE_2_480556_482028 or NODE_3_359885_358416 or NODE_3_333738_335219 or NODE_3_53816_52359 or NODE_5_69304_67850 or NODE_5_43760_45118

15. 5-fluoromuconolactone lactonohydrolase, EC 3.1.1.45
   H2O + 5-Fluoromuconolactone <=> 2 H+ + Maleylacetate + F-  (cytosol)
   Genes: NODE_32_69205_68405 or NODE_43_18897_19706

16. 4-fluoromuconolactone lactonohydrolase, EC 3.1.1.45
   H2O + 4-Fluoromuconolactone <=> 2 H+ + Maleylacetate + F-  (cytosol)
   Genes: NODE_32_69205_68405 or NODE_43_18897_19706

17. 4-carboxymethylenebut-2-en-4-olide lactonohydrolase, EC 3.1.1.45
   H2O + 2,5-Dichloro-carboxymethylenebut-2-en-4-olide => H+ + 2,5-Dichloro-4-oxohex-2-enedioate  (cytosol)
   Genes: NODE_32_69205_68405 or NODE_43_18897_19706

18. 4-Carboxymethylenebut-2-en-4-olide lactonohydrolase, EC 3.1.1.45
   H2O + 4-Carboxymethylenebut-2-en-4-olide => H+ + Maleylacetate  (cytosol)
   Genes: NODE_32_69205_68405 or NODE_43_18897_19706

19. 4-Methylmuconolactone lyase (decyclizing), EC 5.5.1.1
   4-Methylmuconolactone <=> H+ + 3-Methyl-cis,cis-muconate  (cytosol)
   Genes: NODE_1_940751_941851

20. Protoanemonin lactonohydrolase, EC 3.1.1.45
   H2O + Protoanemonin => H+ + cis-Acetylacrylate  (cytosol)
   Genes: NODE_32_69205_68405 or NODE_43_18897_19706

21. rxn03801, EC 3.1.1.45
   H2O + cis-2-Chlorodienelactone => H+ + 2-Chloromaleylacetate  (cytosol)
   Genes: NODE_32_69205_68405 or NODE_43_18897_19706

22. 5-fluoromuconolactone lyase (decyclizing), EC 5.5.1.7
   H+ + 2-Fluoro-cis,cis-muconate => 5-Fluoromuconolactone  (cytosol)
   Genes: NODE_1_940751_941851

23. chloromuconate chloromuconate, EC 5.5.1.7
   H+ + 3,5-Dichloro-2-methylmuconate <=> 3,5-Dichloro-2-methylmuconolactone  (cytosol)
   Genes: NODE_1_940751_941851

24. maleylacetate reductase, EC 1.3.1.32
   H+ + NADH + 5-Methylmaleylacetate => NAD + 2-Methyl-3-oxoadipate  (cytosol)
   Genes: NODE_1_898772_900193 or NODE_1_812523_814019 or NODE_1_903812_902646 or NODE_1_1200312_1198930 or NODE_11_68682_67147 or NODE_18_38505_39989 or NODE_18_48292_49734 or NODE_2_64478_62970 or NODE_2_403450_401999 or NODE_2_480556_482028 or NODE_3_359885_358416 or NODE_3_333738_335219 or NODE_3_53816_52359 or NODE_5_69304_67850 or NODE_5_43760_45118

Subsystem: 3-chlorocatechol degradation I (ortho)